Linoleate metabolism in Homo sapiens
Subsystem of HepG2model (SysBioChalmers/EnzymeConstrained_humanModels), a genome-scale metabolic model of Homo sapiens. It holds 16 reactions and 23 genes.

1. Linoleate 13S-Lipoxygenase, EC 1.13.11.12, 1.13.11.33
   linoleate + O2 -> 13(S)-HPODE  (cytosol)
   Genes: ALOX15 or ALOX15B

2. HMR_2441, EC 1.11.1.9
   13(S)-HPODE + H+ + NADPH -> 13(S)-HODE + H2O + NADP+  (cytosol)
   Genes: GPX7 or PRDX6 or GPX8 or GPX4 or GPX2 or GPX3 or GPX1

3. HMR_2455, EC 1.14.14.1
   H+ + linoleate + NADPH + O2 -> 9(10)-EpOME + H2O + NADP+  (cytosol)
   Genes: CYP2D6 or CYP3A5 or CYP19A1 or CYP1A1 or CYP3A7 or CYP2S1 or CYP4F11 or CYP4F12

4. HMR_2459, EC 3.3.2.9, 3.3.2.10
   9(10)-EpOME + H2O <-> 9,10-hydroxyoctadec-12(Z)-enoate  (cytosol)
   Genes: EPHX2 or EPHX1

5. HMR_2463, EC 2.4.1.17
   10-hydroxy-octadec-(12Z)-enoate-9-beta-D-glucuronide + UDP <-> 9,10-hydroxyoctadec-12(Z)-enoate + UDP-glucuronate  (cytosol)
   Genes: UGT2B10 or UGT2A3 or UGT2B7 or UGT1A1

6. HMR_2467, EC 2.4.1.17
   12,13-hydroxyoctadec-9(z)-enoate + UDP-glucuronate <-> 12-hydroxy-13-O-D-glucuronoside-octadec-(9Z)-enoate + UDP  (cytosol)
   Genes: UGT2B10 or UGT2A3 or UGT2B7 or UGT1A1

7. HMR_2469, EC 2.4.1.17
   12,13-hydroxyoctadec-9(z)-enoate + UDP-glucuronate <-> 12-O-D-glucuronoside-13-hydroxyoctadec-(9Z)-enoate + UDP  (cytosol)
   Genes: UGT2B10 or UGT2A3 or UGT2B7 or UGT1A1

8. HMR_2456, EC 1.14.14.1
   H+ + linoleate + NADPH + O2 -> 9(10)-EpOME + H2O + NADP+  (endoplasmic reticulum)
   Genes: CYP2D6 or CYP3A5 or CYP19A1 or CYP1A1 or CYP3A7 or CYP2S1 or CYP4F11 or CYP4F12

9. HMR_2460, EC 3.3.2.9, 3.3.2.10
   9(10)-EpOME + H2O <-> 9,10-hydroxyoctadec-12(Z)-enoate  (endoplasmic reticulum)
   Genes: EPHX2 or EPHX1

10. HMR_2464, EC 2.4.1.17
   9,10-hydroxyoctadec-12(Z)-enoate + UDP-glucuronate -> 10-hydroxy-octadec-(12Z)-enoate-9-beta-D-glucuronide + UDP  (endoplasmic reticulum)
   Genes: UGT2B10 or UGT2A3 or UGT2B7 or UGT1A1

11. Unspecific Monooxygenase, EC 1.14.14.1
   H+ + linoleate + NADPH + O2 -> 12(13)-EpOME + H2O + NADP+  (cytosol)
   Genes: CYP2D6 or CYP3A5 or CYP19A1 or CYP1A1 or CYP3A7 or CYP2S1 or CYP4F11 or CYP4F12

12. HMR_2465, EC 3.3.2.9, 3.3.2.10
   12(13)-EpOME + H2O <-> 12,13-hydroxyoctadec-9(z)-enoate  (cytosol)
   Genes: EPHX2 or EPHX1

13. HMR_2458, EC 1.14.14.1
   H+ + linoleate + NADPH + O2 -> 12(13)-EpOME + H2O + NADP+  (endoplasmic reticulum)
   Genes: CYP2D6 or CYP3A5 or CYP19A1 or CYP1A1 or CYP3A7 or CYP2S1 or CYP4F11 or CYP4F12

14. HMR_2466, EC 3.3.2.9, 3.3.2.10
   12(13)-EpOME + H2O <-> 12,13-hydroxyoctadec-9(z)-enoate  (endoplasmic reticulum)
   Genes: EPHX2 or EPHX1

15. HMR_2468, EC 2.4.1.17
   12,13-hydroxyoctadec-9(z)-enoate + UDP-glucuronate -> 12-hydroxy-13-O-D-glucuronoside-octadec-(9Z)-enoate + UDP  (endoplasmic reticulum)
   Genes: UGT2B10 or UGT2A3 or UGT2B7 or UGT1A1

16. HMR_2470, EC 2.4.1.17
   12,13-hydroxyoctadec-9(z)-enoate + UDP-glucuronate -> 12-O-D-glucuronoside-13-hydroxyoctadec-(9Z)-enoate + UDP  (endoplasmic reticulum)
   Genes: UGT2B10 or UGT2A3 or UGT2B7 or UGT1A1

Genes: ALOX15, ALOX15B, GPX7, PRDX6, GPX8, GPX4, GPX2, GPX3, GPX1, CYP2D6, CYP3A5, CYP19A1, CYP1A1, CYP3A7, CYP2S1, CYP4F11, CYP4F12, EPHX2, EPHX1, UGT2B10, UGT2A3, UGT2B7, UGT1A1